One subsystem of B_fragilis_NCTC9343 (cumbof/muODE), a genome-scale metabolic model of an organism or community that the file does not name: 15 reactions and 1 gene.

- CTP + 1,2-diacyl-sn-glycerol 3-phosphate <-> H+ + PPi + CDP-diacylglycerol in the cytosol. CTP:phosphatidate cytidyltransferase (EC 2.7.7.41), encoded by NC_003228_3_3325. KEGG R01799; MetaNetX MNXR107177.
- CTP + 1,2-didodecanoyl-sn-glycerol 3-phosphate -> H+ + PPi + CDP-1,2-didodecanoylglycerol in the cytosol. CDP-diacylglycerol synthetase (n-C12:0) (EC 2.7.7.41), encoded by NC_003228_3_3325.
- CTP + 1,2-ditetradecanoyl-sn-glycerol 3-phosphate -> H+ + PPi + CDP-1,2-ditetradecanoylglycerol in the cytosol. CDP-diacylglycerol synthetase (n-C14:0) (EC 2.7.7.41), encoded by NC_003228_3_3325.
- CTP + 1,2-ditetradec-7-enoyl-sn-glycerol 3-phosphate -> H+ + PPi + CDP-1,2-ditetradec-7-enoylglycerol in the cytosol. CDP-diacylglycerol synthetase (n-C14:1) (EC 2.7.7.41), encoded by NC_003228_3_3325.
- CTP + 1,2-dihexadecanoyl-sn-glycerol 3-phosphate -> H+ + PPi + CDP-1,2-dihexadecanoylglycerol in the cytosol. CDP-diacylglycerol synthetase (n-C16:0) (EC 2.7.7.41), encoded by NC_003228_3_3325.
- CTP + 1,2-dihexadec-9-enoyl-sn-glycerol 3-phosphate -> H+ + PPi + CDP-1,2-dihexadec-9-enoylglycerol in the cytosol. CDP-diacylglycerol synthetase (n-C16:1) (EC 2.7.7.41), encoded by NC_003228_3_3325.
- CTP + 1,2-dioctadecanoyl-sn-glycerol 3-phosphate -> H+ + PPi + CDP-1,2-dioctadecanoylglycerol in the cytosol. CDP-diacylglycerol synthetase (n-C18:0) (EC 2.7.7.41), encoded by NC_003228_3_3325.
- CTP + 1,2-dioctadec-11-enoyl-sn-glycerol 3-phosphate -> H+ + PPi + CDP-1,2-dioctadec-11-enoylglycerol in the cytosol. CDP-diacylglycerol synthetase (n-C18:1) (EC 2.7.7.41), encoded by NC_003228_3_3325.
- CTP + 1,2-diisoheptadecanoyl-sn-glycerol 3-phosphate <-> H+ + PPi + CDP-1,2-diisoheptadecanoylglycerol in the cytosol. isoheptadecanoyl-phosphatidate cytidylyltransferase (EC 2.7.7.41), encoded by NC_003228_3_3325.
- CTP + 1,2-dianteisoheptadecanoyl-sn-glycerol 3-phosphate <-> H+ + PPi + CDP-1,2-dianteisoheptadecanoylglycerol in the cytosol. anteisoheptadecanoyl-phosphatidate cytidylyltransferase (EC 2.7.7.41), encoded by NC_003228_3_3325.
- CTP + 1,2-diisotetradecanoyl-sn-glycerol 3-phosphate <-> H+ + PPi + CDP-1,2-diisotetradecanoylglycerol in the cytosol. isotetradecanoyl-phosphatidate cytidylyltransferase (EC 2.7.7.41), encoded by NC_003228_3_3325.
- CTP + 1,2-diisopentadecanoyl-sn-glycerol 3-phosphate <-> H+ + PPi + CDP-1,2-diisopentadecanoylglycerol in the cytosol. isopentadecanoyl-phosphatidate cytidylyltransferase (EC 2.7.7.41), encoded by NC_003228_3_3325.
- CTP + 1,2-dianteisopentadecanoyl-sn-glycerol 3-phosphate <-> H+ + PPi + CDP-1,2-dianteisopentadecanoylglycerol in the cytosol. anteisopentadecanoyl-phosphatidate cytidylyltransferase (EC 2.7.7.41), encoded by NC_003228_3_3325.
- CTP + 1,2-diisohexadecanoyl-sn-glycerol 3-phosphate <-> H+ + PPi + CDP-1,2-diisohexadecanoylglycerol in the cytosol. isohexadecanoyl-phosphatidate cytidylyltransferase (EC 2.7.7.41), encoded by NC_003228_3_3325.
- CTP + 2-O-(3’-hydroxy)geranyl-3-O-geranyl-sn-glycerol -> PPi + CDP-2-O-(3’-hydroxy)geranyl-3-O-geranyl-sn-glycerol in the cytosol. CDP-2-O-(3'-hydroxy)geranyl-3-O-geranyl-sn-glycerol synthase (EC 2.7.7.41), encoded by NC_003228_3_3325.

Subsystem: CDP-diacylglycerol biosynthesis II